Pathway: Ubiquinone and other terpenoid-quinone biosynthesis - Bradyrhizobium sp. Ash2021
KEGG pathway braa00130
Organism: Bradyrhizobium sp. Ash2021 (Prokaryotes > Bacteria > Alphaproteobacteria > Bradyrhizobium)
The steps and any description are KEGG's general ones. This genome's genes are matched to them by orthology.
Only part of this genome's gene assignments is listed here.
Class: Metabolism > Metabolism of cofactors and vitamins

Ubiquinone biosynthesis, O2-independent, prokaryotes, chorismate (+ polyprenyl-PP) => ubiquinol (module M00989, partly present):
1) Chorismate <=> 4-Hydroxybenzoate. Reaction R01302.
2) 4-Hydroxybenzoate + all-trans-Polyprenyl diphosphate => 4-Hydroxy-3-polyprenylbenzoate. all-trans-Polyprenyl diphosphate + 4-Hydroxybenzoate <=> 4-Hydroxy-3-polyprenylbenzoate + Diphosphate (R05000, EC 2.5.1.39). Catalysed by 4-hydroxybenzoate polyprenyltransferase: ubiA (NL528_09930).
3) 4-Hydroxy-3-polyprenylbenzoate => 2-Polyprenylphenol. 2-Polyprenylphenol + CO2 <=> 4-Hydroxy-3-polyprenylbenzoate (R04985, EC 4.1.1.98). Catalysed by flavin prenyltransferase: NL528_32000.
4) 2-Polyprenylphenol => 2-Polyprenyl-6-hydroxyphenol. Reaction R13439.
5) 2-Polyprenyl-6-hydroxyphenol => 2-Polyprenyl-6-methoxyphenol. 2-Polyprenyl-6-hydroxyphenol + S-Adenosyl-L-methionine <=> 2-Polyprenyl-6-methoxyphenol + S-Adenosyl-L-homocysteine (R08769, EC 2.1.1.222). Catalysed by 2-polyprenyl-6-hydroxyphenyl methylase / 3-demethylubiquinone-9 3-methyltransferase: ubiG (NL528_44020).
6) 2-Polyprenyl-6-methoxyphenol => 2-Methoxy-6-all-trans-polyprenyl-1,4-benzoquinol. Reaction R13440.
7) 2-Methoxy-6-all-trans-polyprenyl-1,4-benzoquinol => 5-Methoxy-2-methyl-3-(all-trans-polyprenyl)benzene-1,4-diol. S-Adenosyl-L-methionine + 2-Methoxy-6-all-trans-polyprenyl-1,4-benzoquinol <=> S-Adenosyl-L-homocysteine + 5-Methoxy-2-methyl-3-(all-trans-polyprenyl)benzene-1,4-diol (R09737, EC 2.1.1.201). Catalysed by demethylmenaquinone methyltransferase / 2-methoxy-6-polyprenyl-1,4-benzoquinol methylase: ubiE (NL528_00330).
8) 5-Methoxy-2-methyl-3-(all-trans-polyprenyl)benzene-1,4-diol => 3-Demethylubiquinol. Reaction R13441.
9) 3-Demethylubiquinol => Ubiquinol. S-Adenosyl-L-methionine + 3-Demethylubiquinol <=> S-Adenosyl-L-homocysteine + Ubiquinol (R12657, EC 2.1.1.64). Catalysed by 2-polyprenyl-6-hydroxyphenyl methylase / 3-demethylubiquinone-9 3-methyltransferase: ubiG.

Further reactions:
* Demethylmenaquinol => Menaquinol. Demethylmenaquinol + S-Adenosyl-L-methionine <=> Menaquinol + S-Adenosyl-L-homocysteine (R09736, EC 2.1.1.163). Catalysed by demethylmenaquinone methyltransferase / 2-methoxy-6-polyprenyl-1,4-benzoquinol methylase: ubiE.
* Phylloquinone => Phylloquinol. Phylloquinone + NADH + H+ <=> Phylloquinol + NAD+ (R03816, EC 1.6.5.2). Catalysed by NAD(P)H dehydrogenase (quinone): wrbA (NL528_09670).
* Menaquinone => Menaquinol. Menaquinone + H+ + NADH <=> Menaquinol + NAD+ (R02964, EC 1.6.5.2). Catalysed by NAD(P)H dehydrogenase (quinone): wrbA.
* 3-(4-Hydroxyphenyl)pyruvate => Homogentisate. 3-(4-Hydroxyphenyl)pyruvate + Oxygen <=> Homogentisate + CO2 (R02521, EC 1.13.11.27). Catalysed by 4-hydroxyphenylpyruvate dioxygenase: hppD (NL528_02800).
* 4-Hydroxybenzoyl-CoA => 4-Hydroxybenzoate. 4-Hydroxybenzoyl-CoA + H2O <=> 4-Hydroxybenzoate + CoA (R01301, EC 3.1.2.23). Catalysed by 4-hydroxybenzoyl-CoA thioesterase: NL528_41110.
* 2-Polyprenyl-6-methoxy-1,4-benzoquinone + S-Adenosyl-L-methionine <=> 2-Polyprenyl-3-methyl-6-methoxy-1,4-benzoquinone + S-Adenosyl-L-homocysteine (R08774). Catalysed by demethylmenaquinone methyltransferase / 2-methoxy-6-polyprenyl-1,4-benzoquinol methylase: ubiE.
